One subsystem of 742767.3 (emmamglass/ProbioticsAndWomensHealth), a genome-scale metabolic model of Dysgonomonas mossii DSM 22836: 19 reactions and 24 genes.
The model file names no subsystems; reactions are grouped by the subsystem or pathway that their identifiers have in BiGG, VMH, KEGG or MetaCyc, so a group may be only a fragment of its pathway.
The model names genes by KEGG entries, such as puv:PUV_21100. These are probably homologs, not this organism's own genes.

- NADP + Shikimate <-> NADPH + H+ + 3-Dehydroshikimate in the cytosol. Shikimate 5-Dehydrogenase (EC 1.1.1.25, 1.1.1.282), encoded by puv:PUV_21100 or msu:MS0133 or dys:G7050_05635 or ptp:RCA23_c30470.
- 5-Dehydroquinate <-> 3-Dehydroshikimate + H2O in the cytosol. 3-DEHYDROQUINATE-DEHYDRATASE-RXN (EC 4.2.1.10), encoded by puv:PUV_21100 or dys:G7050_05750.
- ATP + Shikimate <-> 3-phosphoshikimate + ADP + H+ in the cytosol. ATP:shikimate 3-phosphotransferase (EC 2.7.1.71), encoded by dys:G7050_16615.
- Phosphoenolpyruvate + 3-phosphoshikimate -> Phosphate + 5-O--1-Carboxyvinyl-3-phosphoshikimate in the cytosol. 3-Phosphoshikimate 1-Carboxyvinyltransferase (EC 2.5.1.19), encoded by dys:G7050_03940 or emg:BBD33_02220.
- 5-O--1-Carboxyvinyl-3-phosphoshikimate -> Chorismate + Phosphate in the cytosol. Chorismate Synthase (EC 4.2.3.5), encoded by dys:G7050_00930.
- L-Glutamine + Chorismate -> Pyruvate + L-Glutamate + H+ + Anthranilate in the cytosol. ANS (EC 4.1.3.27), encoded by dys:G7050_15280 or dys:G7050_15275 or bba:Bd0234.
- Anthranilate + PRPP -> N-5-phosphoribosyl-anthranilate + PPi + H+ in the cytosol. ANPRT (EC 2.4.2.18), encoded by daa:AKL17_1428 or dys:G7050_15290.
- N-5-phosphoribosyl-anthranilate <-> 1-(2-carboxyphenylamino)-1-deoxyribulose 5-phosphate in the cytosol. Pra Isomerase (EC 5.3.1.24), encoded by dys:G7050_15310.
- 1-(2-carboxyphenylamino)-1-deoxyribulose 5-phosphate + H+ -> Indoleglycerol phosphate + H2O + CO2 in the cytosol. 1-(2-Carboxyphenylamino)-1-deoxy-D-ribulose-5-phosphate (EC 4.1.1.48), encoded by dys:G7050_15305.
- Indoleglycerol phosphate <-> Glyceraldehyde3-phosphate + indol in the cytosol. (1S,2R)-1-C-(Indol-3-Yl)Glycerol 3-Phosphate D-Glyceraldehyde-3-Phosphate-Lyase (EC 4.1.2.8, 4.2.1.20), encoded by dys:G7050_15270 or bvs:BARVI_04020 or dys:G7050_15315.
- L-Serine + indol -> H2O + L-Tryptophan in the cytosol. L-Serine hydro-lyase (adding indoleglycerol-phosphate) (EC 4.2.1.122, 4.2.1.20), encoded by dys:G7050_15270 or bvs:BARVI_04020 or dys:G7050_15315.
- NH3 + Chorismate -> H2O + Pyruvate + H+ + Anthranilate in the cytosol. Chorismate Pyruvate-Lyase (Amino-Accepting; Anthranilate-Forming) (EC 4.1.3.27), encoded by dys:G7050_15280 or dys:G7050_15275 or bba:Bd0234.
- Chorismate -> Prephenate in the cytosol. Chorismate Mutase (EC 5.4.99.5), encoded by dys:G7050_09130.
- Prephenate + NAD -> NADH + CO2 + p-hydroxyphenylpyruvate in the cytosol. Prephenate Dehydrogenase (EC 1.3.1.12), encoded by pet:PEIBARAKI_4243.
- Pretyrosine + Oxaloacetate <-> L-Aspartate + Prephenate in the cytosol. L-arogenate:2-oxoglutarate aminotransferase (EC 2.6.1.57, 2.6.1.78), encoded by mdv:C5Q96_00430.
- H+ + Prephenate -> H2O + CO2 + Phenylpyruvate in the cytosol. Prephenate Dehydratase (EC 4.2.1.51, 4.2.1.91), encoded by dys:G7050_09145.
- H+ + Pretyrosine -> H2O + CO2 + L-Phenylalanine in the cytosol. L-Arogenate hydro-lyase (decarboxylating) (EC 4.2.1.51, 4.2.1.91), encoded by dys:G7050_09145.
- H2O + Phosphoenolpyruvate + D-Erythrose4-phosphate -> Phosphate + DAHP in the cytosol. 2-Deoxy-D-Arabino-Heptulosonate 7-Phosphate Synthetase, Mitochondrial (EC 2.5.1.54, 4.1.2.15), no gene assigned.
- DAHP -> Phosphate + 5-Dehydroquinate in the cytosol. 3-Dehydroquinate-Synthase-Rxn.D (EC 4.2.3.4), encoded by dys:G7050_14855.

Subsystem: Phenylalanine, tyrosine and tryptophan biosynthesis